N-glycan degradation in Escherichia coli KTE191
Subsystem of AGORA2 Escherichia coli KTE191, a genome-scale metabolic model of Escherichia coli KTE191, version 2.01. It holds 8 reactions and 8 genes.

1. CMP-N-acetylneuraminate:alpha-N-acetylneuraminyl-2,3-beta-D-galactoside alpha-2,8-N-acetylneuraminyltransferase
   CMP-N-acetyl-beta-neuraminate(2-) + alpha-N-acetylneuraminosyl-(2->3)-beta-D-galactosyl-(1->4)-beta-D-glucosylceramide(1-) <-> CMP + GD3 + proton  (cytosol)
   Genes: A13S_RS20055

2. CMP-N-acetylneuraminate:alpha-N-acetylneuraminyl-2,3-beta-D-galactoside alpha-2,8-N-acetylneuraminyltransferase
   alpha-N-Acetylneuraminyl-2,3-beta-D-galactosyl-R + CMP-N-acetyl-beta-neuraminate(2-) <-> alpha-N-Acetylneuraminyl-2,8-alpha-N-acetylneuraminyl-2,3-beta-D- galactosyl-R + CMP + proton  (cytosol)
   Genes: A13S_RS20055

3. Acylneuraminyl hydrolase
   N-acetylneuraminate + GT1b <-> GQ1 + Water  (cytosol)
   Genes: WP_000871487.1

4. Acylneuraminyl hydrolase
   N-acetylneuraminate + D-galactosyl-N-acylsphingosine + proton <-> N-Acetylneuraminyl-Galactosylceramide + Water  (cytosol)
   Genes: WP_000871487.1

5. beta-L-galactose-1-phosphate phosphohydrolase
   D-galactopyranose 1-phosphate + Water <-> L-Galactose + hydrogenphosphate  (cytosol)
   Genes: WP_001298457.1

6. Dolichyl-beta-D-mannosyl-phosphate dolichylphosphohydrolase
   Dolichyl phosphate D-mannose, human liver homolog + 10 Water <-> dolichyl phosphate(2-) + 10 proton + 10 D-Mannose  (cytosol)
   Genes: WP_001329855.1

7. D-Galactosyl-N-acetyl-D-galactosaminyl-(N-acetylneuraminyl)-D- galactosyl-D-glucosylceramide galactohydrolase
   ganglioside GM1 + Water <-> N-Acetyl-D-galactosaminyl-1,4-beta-N-acetylneuraminyl-2,3-alpha-D- galactosyl-1,4-beta-D-glucosylceramide + D-Galactose  (cytosol)
   Genes: A13S_RS20355 or WP_001535845.1

8. UDP-alpha-D-galactose:D-galactosyl-(1->4)-beta-D-glucosyl-R 3-beta-galactosyltransferase
   D-Galactosyl-1,4-beta-D-glucosyl-R + UDP-D-galactose(2-) <-> D-Galactosyl-1,3-beta-D-galactosyl-1,4-beta-D-glucosyl-R + proton + UDP  (cytosol)
   Genes: A13S_RS21120 or WP_000139678.1